# Cysteine and methionine metabolism - Pseudonocardia sp. HH130629-09
KEGG pathway pseh00270
Organism: Pseudonocardia sp. HH130629-09 (Prokaryotes > Bacteria > Actinomycetota > Pseudonocardia)
Projected from a reference pathway through KEGG orthologs, so not all of it need apply to this organism.
Class: Metabolism > Amino acid metabolism

Methionine degradation (module M00035, complete in this genome):
1. L-Methionine => S-Adenosyl-L-methionine. Orthophosphate + Diphosphate + S-Adenosyl-L-methionine <=> ATP + L-Methionine + H2O (R00177, EC 2.5.1.6). Catalysed by S-adenosylmethionine synthetase: XF36_11320.
2. S-Adenosyl-L-methionine => S-Adenosyl-L-homocysteine. S-Adenosyl-L-methionine + DNA cytosine <=> S-Adenosyl-L-homocysteine + 5-Methylcytosine in DNA (R04858, EC 2.1.1.37). Catalysed by DNA (cytosine-5)-methyltransferase 1: XF36_28390.
3. S-Adenosyl-L-homocysteine => L-Homocysteine. S-Adenosyl-L-homocysteine + H2O <=> Adenosine + L-Homocysteine (R00192, EC 3.13.2.1). Catalysed by adenosylhomocysteinase: XF36_02185.
4. L-Serine + L-Homocysteine => L-Cystathionine. L-Serine + L-Homocysteine <=> L-Cystathionine + H2O (R01290, EC 4.2.1.22). Catalysed by cystathionine beta-synthase: XF36_20675.

Methionine biosynthesis, aspartate => homoserine => methionine (module M00017, partly present):
1. L-Aspartate => 4-Phospho-L-aspartate. ATP + L-Aspartate <=> ADP + 4-Phospho-L-aspartate (R00480, EC 2.7.2.4). Catalysed by aspartate kinase: XF36_23325.
2. 4-Phospho-L-aspartate => L-Aspartate 4-semialdehyde. L-Aspartate 4-semialdehyde + Orthophosphate + NADP+ <=> 4-Phospho-L-aspartate + NADPH + H+ (R02291, EC 1.2.1.11). Catalysed by aspartate-semialdehyde dehydrogenase: XF36_23320.
3. L-Aspartate 4-semialdehyde <=> L-Homoserine. L-Homoserine + NAD+ <=> L-Aspartate 4-semialdehyde + NADH + H+ (R01773, EC 1.1.1.3). Catalysed by homoserine dehydrogenase: XF36_19490. Alternatively: L-Homoserine + NADP+ <=> L-Aspartate 4-semialdehyde + NADPH + H+ (R01775, EC 1.1.1.3). Catalysed by homoserine dehydrogenase: XF36_19490.
4. L-Homoserine <=> O-Succinyl-L-homoserine. Succinyl-CoA + L-Homoserine <=> CoA + O-Succinyl-L-homoserine (R01777, EC 2.3.1.46). Catalysed by homoserine O-acetyltransferase/O-succinyltransferase: XF36_07420, XF36_16960.
5. O-Succinyl-L-homoserine => L-Cystathionine. O-Succinyl-L-homoserine + L-Cysteine <=> L-Cystathionine + Succinate (R03260, EC 2.5.1.48). Catalysed by cystathionine gamma-synthase: XF36_20670.
6. From the product of step 3: L-Homoserine => O-Phospho-L-homoserine. ATP + L-Homoserine <=> ADP + O-Phospho-L-homoserine (R01771, EC 2.7.1.39). Catalysed by homoserine kinase: XF36_19480.
7. O-Phospho-L-homoserine => L-Cystathionine. Reaction R13363. No gene is listed for this step.
8. L-Cystathionine => L-Homocysteine. Reaction R01286. No gene is listed for this step.
9. L-Homocysteine => L-Methionine. 5-Methyltetrahydrofolate + L-Homocysteine <=> Tetrahydrofolate + L-Methionine (R00946, EC 2.1.1.13). Catalysed by 5-methyltetrahydrofolate--homocysteine methyltransferase: metH (XF36_10295). Alternatively: 5-Methyltetrahydropteroyltri-L-glutamate + L-Homocysteine <=> Tetrahydropteroyltri-L-glutamate + L-Methionine (R04405, EC 2.1.1.14). Catalysed by 5-methyltetrahydropteroyltriglutamate--homocysteine methyltransferase: XF36_21615, XF36_04405.

Further reactions:
S-Adenosylmethioninamine => 5'-Methylthioadenosine. S-Adenosylmethioninamine + Putrescine <=> 5'-Methylthioadenosine + Spermidine (R01920, EC 2.5.1.16). Catalysed by spermidine synthase: XF36_10195.
5'-Methylthioadenosine => S-Methyl-5-thio-D-ribose 1-phosphate. 5'-Methylthioadenosine + Orthophosphate <=> Adenine + S-Methyl-5-thio-D-ribose 1-phosphate (R01402, EC 2.4.2.28). Catalysed by purine-nucleoside/S-methyl-5'-thioadenosine phosphorylase / adenosine deaminase: XF36_15680.
L-Cystathionine <=> L-Cysteine. L-Cystathionine + H2O <=> L-Cysteine + Ammonia + 2-Oxobutanoate (R01001, EC 4.4.1.1). Catalysed by cystathionine gamma-lyase: XF36_18705.
O-Acetyl-L-serine + Hydrogen sulfide => L-Cysteine. O-Acetyl-L-serine + Hydrogen sulfide <=> L-Cysteine + Acetate (R00897, EC 2.5.1.47). Catalysed by cysteine synthase: XF36_03680.
Methanethiol => L-Methionine. O-Acetyl-L-homoserine + Methanethiol <=> L-Methionine + Acetate (R00651, EC 2.5.1.49). Catalysed by O-acetylhomoserine (thiol)-lyase: XF36_15385, XF36_07415.
5'-Methylthioadenosine => 5'-S-Methyl-5'-thioinosine. 5'-Methylthioadenosine + H2O <=> 5'-S-Methyl-5'-thioinosine + Ammonia (R09660, EC 3.5.4.31). Catalysed by 5-methylthioadenosine/S-adenosylhomocysteine deaminase: XF36_27455.
S-Inosyl-L-homocysteine => S-Adenosyl-L-homocysteine. S-Adenosyl-L-homocysteine + H2O <=> S-Inosyl-L-homocysteine + Ammonia (R00193, EC 3.5.4.28). Catalysed by 5-methylthioadenosine/S-adenosylhomocysteine deaminase: XF36_27455.
L-Homoserine => O-Acetyl-L-homoserine. Acetyl-CoA + L-Homoserine <=> CoA + O-Acetyl-L-homoserine (R01776, EC 2.3.1.31). Catalysed by homoserine O-acetyltransferase/O-succinyltransferase: XF36_07420, XF36_16960.
O-Acetyl-L-homoserine => L-Homocysteine. O-Acetyl-L-homoserine + Hydrogen sulfide <=> L-Homocysteine + Acetate (R01287, EC 2.5.1.49). Catalysed by O-acetylhomoserine (thiol)-lyase: XF36_15385, XF36_07415.
O-Acetyl-L-homoserine => L-Homocysteine. O-Acetyl-L-homoserine + Thiosulfate + Thioredoxin + H+ <=> L-Homocysteine + Sulfite + Thioredoxin disulfide + Acetate (R02026). Catalysed by cystathionine gamma-synthase: XF36_20670; O-acetylhomoserine (thiol)-lyase: XF36_15385, XF36_07415.
O-Acetyl-L-homoserine => L-Cystathionine. O-Acetyl-L-homoserine + L-Cysteine <=> L-Cystathionine + Acetate (R03217, EC 2.5.1.48). Catalysed by cystathionine gamma-synthase: XF36_20670.
O-Succinyl-L-homoserine => 2-Oxobutanoate. O-Succinyl-L-homoserine + H2O <=> 2-Oxobutanoate + Succinate + Ammonia (R00999, EC 2.5.1.48). Catalysed by cystathionine gamma-synthase: XF36_20670.
2-Oxobutanoate <=> (S)-2-Aminobutanoate. (S)-2-Aminobutanoate + 2-Oxoglutarate <=> 2-Oxobutanoate + L-Glutamate (R10991, EC 2.6.1.42). Catalysed by branched-chain amino acid aminotransferase: XF36_08805.
O-Succinyl-L-homoserine => L-Homocysteine. O-Succinyl-L-homoserine + Hydrogen sulfide <=> L-Homocysteine + Succinate (R01288, EC 2.5.1.48). Catalysed by cystathionine gamma-synthase: XF36_20670.
L-Cysteine <=> Pyruvate. L-Cysteine + H2O <=> Hydrogen sulfide + Pyruvate + Ammonia (R00782, EC 4.4.1.1). Catalysed by cystathionine gamma-lyase: XF36_18705.
Mercaptopyruvate => Pyruvate. Mercaptopyruvate + Thioredoxin <=> Hydrogen sulfide + Pyruvate + Thioredoxin disulfide (R03105, EC 2.8.1.2). Catalysed by thiosulfate/3-mercaptopyruvate sulfurtransferase: XF36_01890, XF36_08585, XF36_26515, XF36_22805.
L-Cystine => Thiocysteine. L-Cystine + H2O <=> Pyruvate + Ammonia + Thiocysteine (R02408, EC 4.4.1.1). Catalysed by cystathionine gamma-lyase: XF36_18705.
O-Phospho-L-serine <=> 3-Phosphonooxypyruvate. O-Phospho-L-serine + 2-Oxoglutarate <=> 3-Phosphonooxypyruvate + L-Glutamate (R04173, EC 2.6.1.52). Catalysed by phosphoserine aminotransferase: XF36_22160.
3-Phosphonooxypyruvate <=> 3-Phospho-D-glycerate. 3-Phospho-D-glycerate + NAD+ <=> 3-Phosphonooxypyruvate + NADH + H+ (R01513, EC 1.1.1.95). Catalysed by D-3-phosphoglycerate dehydrogenase / 2-oxoglutarate reductase: XF36_18830, XF36_10970.
O-Phospho-L-serine => L-Cysteine. O-Phospho-L-serine + Hydrogen sulfide <=> L-Cysteine + Orthophosphate (R07274, EC 2.5.1.47). Catalysed by cysteine synthase: XF36_03680.
(2R)-3-Sulfolactate <=> 3-Sulfopyruvate. (2R)-3-Sulfolactate + NAD+ <=> 3-Sulfopyruvate + NADH + H+ (R07136, EC 1.1.1.37). Catalysed by malate dehydrogenase: XF36_15360.

Modules complete in this genome:
Methionine degradation (M00035)
Cysteine biosynthesis, homocysteine + serine => cysteine (M00338)
